Rubisco shunt in Eggerthella lenta DSM 2243
Subsystem of Generated by homology with MetaCyc database (JunGeng/Microbiota-D3), a genome-scale metabolic model of Eggerthella lenta DSM 2243. It holds 7 reactions and 6 genes.

1. 2,3-bisphosphoglycerate-independent phosphoglycerate mutase;2,3-bisphosphoglycerate-dependent phosphoglycerate mutase;cofactor-independent phosphoglycerate mutase, EC 5.4.2.12
   2-phospho-D-glycerate <-> 3-phospho-D-glycerate  (system)
   Genes: WP_015760784.1

2. enolase;phosphoglycerate enolase;phosphopyruvate hydratase, EC 4.2.1.11
   2-phospho-D-glycerate <-> phosphoenolpyruvate + H2O  (system)
   Genes: WP_009609339.1

3. pyruvate kinase, EC 2.7.1.40
   ADP + phosphoenolpyruvate + H+ -> ATP + pyruvate  (system)
   Genes: pyk [WP_015760401.1]

4. transketolase;D-fructose 6-phosphate:D-glyceraldehyde-3-phosphate glycolaldehydetransferase, EC 2.2.1.1
   D-erythrose 4-phosphate + D-xylulose 5-phosphate <-> beta-D-fructofuranose 6-phosphate + D-glyceraldehyde 3-phosphate  (system)
   Genes: LUA64_RS09640 [WP_009304137.1]

5. transketolase;sedoheptulose-7-phosphate:D-glyceraldehyde-3-phosphate glycoaldehyde transferase, EC 2.2.1.1
   Sedoheptulose7-phosphate + D-glyceraldehyde 3-phosphate <-> ribose-5-phosphate + D-xylulose 5-phosphate  (system)
   Genes: LUA64_RS09640 [WP_009304137.1]

6. ribose-5-phosphate isomerase;ribose-5-phosphate isomerase A;ribose 5-phosphate isomerase, EC 5.3.1.6
   ribose-5-phosphate <-> D-ribulose 5-phosphate  (system)
   Genes: rpiB [WP_015760362.1]

7. ribulose-phosphate 3-epimerase;ribulose phosphate 3-epimerase;pentose-5-phosphate 3-epimerase, EC 5.1.3.1
   D-ribulose 5-phosphate <-> D-xylulose 5-phosphate  (system)
   Genes: WP_009304525.1